Sulfur metabolism - Geobacillus sp. Y412MC61
KEGG pathway gyc00920
Organism: Geobacillus sp. Y412MC61 (Prokaryotes > Bacteria > Bacilli > Geobacillus)
Genes are placed on KEGG's reference pathway by orthology. The organism may not use every step.
Class: Metabolism > Energy metabolism

Assimilatory sulfate reduction, sulfate => H2S (module M00176, complete in this genome)
Step 1: Sulfate <=> Adenylyl sulfate. ATP + Sulfate <=> Diphosphate + Adenylyl sulfate (R00529, EC 2.7.7.4). Catalysed by sulfate adenylyltransferase: GYMC61_1292.
Step 2: Adenylyl sulfate => 3'-Phosphoadenylyl sulfate. ATP + Adenylyl sulfate <=> ADP + 3'-Phosphoadenylyl sulfate (R00509, EC 2.7.1.25). Catalysed by adenylylsulfate kinase: GYMC61_1291.
Step 3: 3'-Phosphoadenylyl sulfate => Sulfite. Thioredoxin + 3'-Phosphoadenylyl sulfate <=> Thioredoxin disulfide + Sulfite + Adenosine 3',5'-bisphosphate (R02021, EC 1.8.4.8). Catalysed by phosphoadenosine phosphosulfate reductase: GYMC61_1294.
Step 4: Sulfite <=> Hydrogen sulfide. Hydrogen sulfide + 3 NADP+ + 3 H2O <=> Sulfite + 3 NADPH + 3 H+ (R00858, EC 1.8.1.2). Catalysed by sulfite reductase (NADPH) flavoprotein alpha-component: GYMC61_2200; sulfite reductase (NADPH) hemoprotein beta-component: GYMC61_2201.

Cysteine biosynthesis, serine => cysteine (module M00021, complete in this genome)
Step 1: L-Serine => O-Acetyl-L-serine. L-Serine + Acetyl-CoA <=> O-Acetyl-L-serine + CoA (R00586, EC 2.3.1.30). Catalysed by serine O-acetyltransferase: GYMC61_0085.
Step 2: O-Acetyl-L-serine + Hydrogen sulfide => L-Cysteine. O-Acetyl-L-serine + Hydrogen sulfide <=> L-Cysteine + Acetate (R00897, EC 2.5.1.47). Catalysed by cysteine synthase: GYMC61_0065, GYMC61_2361.

Further reactions
  3'-Phosphoadenylyl sulfate => Adenylyl sulfate. 3'-Phosphoadenylyl sulfate + H2O <=> Adenylyl sulfate + Orthophosphate (R00508, EC 3.1.3.7). Catalysed by bifunctional oligoribonuclease and PAP phosphatase NrnA: GYMC61_0770.
  O-Succinyl-L-homoserine + Hydrogen sulfide => Succinate + L-Homocysteine. O-Succinyl-L-homoserine + Hydrogen sulfide <=> L-Homocysteine + Succinate (R01288, EC 2.5.1.48). Catalysed by cystathionine gamma-synthase: GYMC61_1667.
  L-Homocysteine => Hydrogen sulfide. L-Homocysteine + H2O <=> Hydrogen sulfide + Ammonia + 2-Oxobutanoate (R01283, EC 4.4.1.2). Catalysed by cystathionine gamma-lyase / homocysteine desulfhydrase: GYMC61_0979.
  Hydrogen sulfide => Polysulfide. n Hydrogen sulfide + n Quinone <=> Polysulfide + n Hydroquinone (R10152, EC 1.8.5.4). Catalysed by sulfide:quinone oxidoreductase: GYMC61_2915.
  Thiosulfate => Sulfite. Thiosulfate + Cyanide ion <=> Sulfite + Thiocyanate (R01931, EC 2.8.1.1). Catalysed by thiosulfate/3-mercaptopyruvate sulfurtransferase: GYMC61_2395.
  L-Homoserine => O-Succinyl-L-homoserine. Succinyl-CoA + L-Homoserine <=> CoA + O-Succinyl-L-homoserine (R01777, EC 2.3.1.46). Catalysed by homoserine O-succinyltransferase/O-acetyltransferase: GYMC61_2599.

Modules complete in this genome
  Cysteine biosynthesis, serine => cysteine (M00021)
  Assimilatory sulfate reduction, sulfate => H2S (M00176)
